filtered-Reactions.tbl (DriesClose/Validation-PaRMMoSaHN): phosphopantothenate biosynthesis II
Organism: an organism or community that the file does not name
3 reactions and 1 gene.

reaction | equation | compartment | EC | gene rule | PMID
rxn02128_c0: ATP:pantothenate 4'-phosphotransferase | ATP + Pantetheine => H+ + ADP + Phosphopantetheine | cytosol | 2.7.1.33 | EGBHEG_22590 | -
rxn03047_c0: ATP:pantothenate 4'-phosphotransferase | ATP + N-Pantothenoylcysteine => H+ + ADP + (R)-4'-Phosphopantothenoyl-L-cysteine | cytosol | 2.7.1.33 | EGBHEG_22590 | -
rxn12510_c0: ATP:pantothenate 4'-phosphotransferase | ATP + PAN => H+ + ADP + 4-phosphopantothenate | cytosol | 2.7.1.33 | EGBHEG_22590 | -